Butirosin and neomycin biosynthesis in Methanococcus aeolicus (strain Nankai-3 / ATCC BAA-1280)
Subsystem of Path2Models BMID000000141902, a genome-scale metabolic model of Methanococcus aeolicus (strain Nankai-3 / ATCC BAA-1280). It holds 1 reaction and 3 genes.
The model assigns no subsystems; reactions are grouped by the KEGG pathway of their KEGG reaction, so a group may be only a fragment of its pathway. Arrows are two-way because the pipeline did not curate directions.

- 2 H(+) + flavin mononucleotide + NADPH ⇌ FMNH2 + NADP(+) in the intracellular. FMNH2:NADP+ oxidoreductase (EC 1.5.1.-, 1.5.1.29, 1.5.1.38, 1.5.1.39), encoded by MetaCyc_GHVZ_79_MONOMER or MetaCyc_GHVZ_95_MONOMER or MetaCyc_GHVZ_323_MONOMER. KEGG R05706.